De Novo Triacylglycerol Biosynthesis TG(i-20:0/10:0/19:0) (SMP0039845, PW040749)

Organism: Homo sapiens
Category: Metabolic

Description:
A triglyceride (TG, triacylglycerol, TAG, or triacylglyceride) is an ester derived from glycerol and three fatty acids. Triglycerides are the main constituents of body fat in humans and other animals, as well as vegetable fat. They are also present in the blood to enable the bidirectional transference of adipose fat and blood glucose from the liver, and are a major component of human skin oils. (Wikipedia) De novo biosynthesis of triglycerides is also known as the phosphatidic acid pathway, and it is mainly associated with the liver and adipose tissue. All membrane-localized enzymes are coloured dark green in the image. First, dihydroxyacetone phosphate (or glycerone phosphate) from glycolysis is used by the cytosolic enzyme glycerol-3-phosphate dehydrogenase [NAD(+)] to synthesize sn-glycerol 3-phosphate. Second, the mitochondrial outer membrane enzyme glycerol-3-phosphate acyltransferase esterifies an acyl-group to the sn-1 position of sn-glycerol 3-phosphate to form 1-acyl-sn-glycerol 3-phosphate (lysophosphatidic acid or LPA). The next three steps are localized to the endoplasmic reticulum membrane. The enzyme 1-acyl-sn-glycerol-3-phosphate acyltransferase converts LPA into phosphatidic acid (1,2-diacyl-sn-glycerol 3-phosphate) by esterifying an acyl-group to the sn-2 position of the glycerol backbone. Next, magnesium-dependent phosphatidate phosphatase catalyzes the conversion of phosphatidic acid into diacylglycerol. Last, the enzyme diacylglycerol O-acyltransferase synthesizes triacylglycerol from diacylglycerol and a fatty acyl-CoA.

Proteins:
Glycerol-3-phosphate acyltransferase 1, mitochondrial (GPAM, Q9HCL2); Glycerol-3-phosphate dehydrogenase [NAD(+)], cytoplasmic (GPD1, P21695); 1-acyl-sn-glycerol-3-phosphate acyltransferase alpha (AGPAT1, Q99943); Diacylglycerol O-acyltransferase 1 (DGAT1, O75907); Phosphatidate phosphatase LPIN1 (LPIN1, Q14693)

Metabolites:
Coenzyme A; DG(i-20:0/10:0/0:0); Decanoyl-CoA; Dihydroxyacetone phosphate; Glycerol 3-phosphate; Hydrogen Ion; Isoeicosanoyl-CoA; LPA(i-20:0/0:0); NAD; NADH; Nonadecanoyl-CoA; PA(i-20:0/10:0); Phosphate; TG(i-20:0/10:0/19:0); Water

Reactions:
1. NADH + Dihydroxyacetone phosphate + Hydrogen Ion => NAD + Glycerol 3-phosphate; catalysed by Glycerol-3-phosphate dehydrogenase [NAD(+)], cytoplasmic (GPD1)
2. Isoeicosanoyl-CoA + Glycerol 3-phosphate => Coenzyme A + LPA(i-20:0/0:0); catalysed by Glycerol-3-phosphate acyltransferase 1, mitochondrial (GPAM)
3. LPA(i-20:0/0:0) + Decanoyl-CoA => Coenzyme A + PA(i-20:0/10:0); catalysed by 1-acyl-sn-glycerol-3-phosphate acyltransferase alpha (AGPAT1)
4. Water + PA(i-20:0/10:0) => DG(i-20:0/10:0/0:0) + Phosphate; catalysed by Phosphatidate phosphatase LPIN1 (LPIN1)
5. DG(i-20:0/10:0/0:0) + Nonadecanoyl-CoA => Coenzyme A + TG(i-20:0/10:0/19:0); catalysed by Diacylglycerol O-acyltransferase 1 (DGAT1)

Linked pathways:
Glycolysis via Dihydroxyacetone phosphate

References:
PMID 18238778, PMID 21873652, PMID 16214399, PMID 8944226, PMID 24549054, PMID 7772607, PMID 14702039, PMID 17974005